One subsystem of AGORA2 Acinetobacter sp OIFC021, a genome-scale metabolic model of Acinetobacter sp OIFC021, version 2.01: 19 reactions and 19 genes.

- L-aspartate + Water + O2 → Hydrogen peroxide + Ammonium + Oxaloacetate in the cytosol. L-aspartate oxidase (EC 1.4.3.16), encoded by ACIN5021_RS18390.
- L-aspartate + Fumarate → proton + Iminoaspartate + Succinate in the cytosol. L-aspartate oxidase (EC 1.4.3.16), no gene assigned.
- Dihydroxyacetone phosphate + Iminoaspartate → 2 Water + hydrogenphosphate + quinolinate(2-) in the cytosol. quinolinate synthase (EC 4.1.99.-), encoded by 903928.3.1615.peg.
- 2 proton + 5-Phospho-alpha-D-ribose 1-diphosphate + quinolinate(2-) → Carbon dioxide + Nicotinate D-ribonucleotide + Diphosphate in the cytosol. Nicotinate-Nucleotide Diphosphorylase (Carboxylating) (EC 2.4.2.19), encoded by 903928.3.1676.peg.
- ATP + proton + Nicotinate D-ribonucleotide → Deamino-NAD+ + Diphosphate in the cytosol. Nicotinate-Nucleotide Adenylyltransferase (EC 2.7.7.1, 2.7.7.18), encoded by 903928.3.2666_6.peg.
- ATP + Deamino-NAD+ + Ammonium → AMP + proton + Nicotinamide adenine dinucleotide + Diphosphate in the cytosol. NAD synthase (nh3) (EC 6.3.1.5, 6.3.5.1), encoded by 903928.3.1477.peg.
- ATP + Deamino-NAD+ + L-glutamine + Water → AMP + L-glutamate + proton + Nicotinamide adenine dinucleotide + Diphosphate in the cytosol. NAD Synthase (Glutamine-Hydrolysing) (EC 6.3.5.1), encoded by ACIN5021_RS12300.
- 5,6-Dimethylbenzimidazole + Nicotinate D-ribonucleotide → N1-(5-Phospho-alpha-D-ribosyl)-5,6-dimethylbenzimidazole + proton + Nicotinate in the cytosol. Nicotinate-nucleotide dimethylbenzimidazole phosphoribosyltransferase (EC 2.4.2.21), encoded by ACIN5021_RS11435.
- proton + Nicotinate + 5-Phospho-alpha-D-ribose 1-diphosphate → Nicotinate D-ribonucleotide + Diphosphate in the cytosol. NAPRTase (EC 2.4.2.11), encoded by ACIN5021_RS22090.
- Water + Nicotinate D-ribonucleotide → Nicotinate D-ribonucleoside + hydrogenphosphate in the cytosol. Nicotinate D-Ribonucleotide Phosphohydrolase (EC 3.1.3.-, 3.1.3.5), encoded by ACIN5021_RS12025.
- proton + Nicotinate + alpha-D-Ribose 1-phosphate ⇌ Nicotinate D-ribonucleoside + hydrogenphosphate in the cytosol. nucleotide phosphatase (EC 2.4.2.1), encoded by ACIN5021_RS21935.
- L-aspartate + O2 → Hydrogen peroxide + proton + Iminoaspartate in the cytosol. L-aspartate oxidase (EC 1.4.3.16), encoded by 903928.3.2689.peg.
- ATP + Nicotinamide adenine dinucleotide → ADP + proton + Nicotinamide adenine dinucleotide phosphate in the cytosol. NAD Kinase (EC 2.7.1.23), encoded by ACIN5021_RS08070.
- dTTP + Nicotinamide adenine dinucleotide → dTDP + proton + Nicotinamide adenine dinucleotide phosphate in the cytosol. NAD kinase (dTTP) (EC 2.7.1.23), encoded by ACIN5021_RS08070.
- hydrogenphosphate + N-Ribosylnicotinamide ⇌ proton + Nicotinamide + alpha-D-Ribose 1-phosphate in the cytosol. Purine-Nucleoside Phosphorylase (EC 2.4.2.-, 2.4.2.1), encoded by ACIN5021_RS21935.
- proton + Nicotinamide + 5-Phospho-alpha-D-ribose 1-diphosphate → NMN + Diphosphate in the cytosol. Nicotinamide Ribotide (NMN) Synthetase (EC 2.4.2.12), encoded by ACIN5021_RS06455.
- ATP + proton + NMN → Nicotinamide adenine dinucleotide + Diphosphate in the cytosol. nicotinamide-nucleotide adenylyltransferase (EC 2.7.7.1, 2.7.7.18), encoded by ACIN5021_RS18300.
- Water + Nicotinamide → Nicotinate + Ammonium in the cytosol. nicotinamidase (EC 3.5.1.19), encoded by ACIN5021_RS21920.
- Nicotinamide adenine dinucleotide + Nicotinamide adenine dinucleotide phosphate - reduced ⇌ Nicotinamide adenine dinucleotide - reduced + Nicotinamide adenine dinucleotide phosphate in the cytosol. NAD(P) transhydrogenase (B-specific) (EC 1.6.1.1), encoded by ACIN5021_RS19160 or (ACIN5021_RS23770 or ACIN5021_RS23765) or ACIN5021_RS23775.

Subsystem: NAD metabolism